De Novo Triacylglycerol Biosynthesis TG(14:1(9Z)/20:2(11Z,14Z)/22:1(13Z)) (SMP0032566, PW033466)

Organism: Homo sapiens
Category: Metabolic

Steps
1. NADH + Dihydroxyacetone phosphate + Hydrogen Ion => NAD + Glycerol 3-phosphate; catalyst: Glycerol-3-phosphate dehydrogenase [NAD(+)], cytoplasmic (GPD1)
2. Myristoleoyl-CoA + Glycerol 3-phosphate => Coenzyme A + LPA(14:1(9Z)/0:0); catalyst: Glycerol-3-phosphate acyltransferase 1, mitochondrial (GPAM)
3. LPA(14:1(9Z)/0:0) + Eicosadienoyl-CoA => Coenzyme A + PA(14:1(9Z)/20:2(11Z,14Z)); catalyst: 1-acyl-sn-glycerol-3-phosphate acyltransferase alpha (AGPAT1)
4. PA(14:1(9Z)/20:2(11Z,14Z)) + Water => DG(14:1(9Z)/20:2(11Z,14Z)/0:0) + Phosphate; catalyst: Phosphatidate phosphatase LPIN1 (LPIN1)
5. DG(14:1(9Z)/20:2(11Z,14Z)/0:0) + Erucoyl-CoA => Coenzyme A + TG(14:1(9Z)/20:2(11Z,14Z)/22:1(13Z)); catalyst: Diacylglycerol O-acyltransferase 1 (DGAT1)

Linked pathways
Glycolysis via Dihydroxyacetone phosphate

Proteins
Glycerol-3-phosphate acyltransferase 1, mitochondrial (GPAM, Q9HCL2); Glycerol-3-phosphate dehydrogenase [NAD(+)], cytoplasmic (GPD1, P21695); 1-acyl-sn-glycerol-3-phosphate acyltransferase alpha (AGPAT1, Q99943); Diacylglycerol O-acyltransferase 1 (DGAT1, O75907); Phosphatidate phosphatase LPIN1 (LPIN1, Q14693)

Metabolites
Coenzyme A; DG(14:1(9Z)/20:2(11Z,14Z)/0:0); Dihydroxyacetone phosphate; Eicosadienoyl-CoA; Erucoyl-CoA; Glycerol 3-phosphate; Hydrogen Ion; LPA(14:1(9Z)/0:0); Myristoleoyl-CoA; NAD; NADH; PA(14:1(9Z)/20:2(11Z,14Z)); Phosphate; TG(14:1(9Z)/20:2(11Z,14Z)/22:1(13Z)); Water

Description
A triglyceride (TG, triacylglycerol, TAG, or triacylglyceride) is an ester derived from glycerol and three fatty acids. Triglycerides are the main constituents of body fat in humans and other animals, as well as vegetable fat. They are also present in the blood to enable the bidirectional transference of adipose fat and blood glucose from the liver, and are a major component of human skin oils. (Wikipedia) De novo biosynthesis of triglycerides is also known as the phosphatidic acid pathway, and it is mainly associated with the liver and adipose tissue. All membrane-localized enzymes are coloured dark green in the image. First, dihydroxyacetone phosphate (or glycerone phosphate) from glycolysis is used by the cytosolic enzyme glycerol-3-phosphate dehydrogenase [NAD(+)] to synthesize sn-glycerol 3-phosphate. Second, the mitochondrial outer membrane enzyme glycerol-3-phosphate acyltransferase esterifies an acyl-group to the sn-1 position of sn-glycerol 3-phosphate to form 1-acyl-sn-glycerol 3-phosphate (lysophosphatidic acid or LPA). The next three steps are localized to the endoplasmic reticulum membrane. The enzyme 1-acyl-sn-glycerol-3-phosphate acyltransferase converts LPA into phosphatidic acid (1,2-diacyl-sn-glycerol 3-phosphate) by esterifying an acyl-group to the sn-2 position of the glycerol backbone. Next, magnesium-dependent phosphatidate phosphatase catalyzes the conversion of phosphatidic acid into diacylglycerol. Last, the enzyme diacylglycerol O-acyltransferase synthesizes triacylglycerol from diacylglycerol and a fatty acyl-CoA.

References
PMID 18238778, PMID 21873652, PMID 16214399, PMID 8944226, PMID 24549054, PMID 7772607, PMID 14702039, PMID 17974005